A KEGG organism pathway
Organism: Acinetobacter baumannii AbH12O-A2 (Prokaryotes > Bacteria > other Gammaproteobacteria > Acinetobacter)
The steps and any description are KEGG's general ones. This genome's genes are matched to them by orthology.

Genes:
  LX00_02135: RNA pyrophosphohydrolase [K08311; EC 3.6.1.-]
  LX00_02085: ribonuclease E [K08300; EC 3.1.26.12]
  LX00_12240: DEAD/DEAH box helicase [K03732; EC 5.6.2.7]
  eno (LX00_10155): enolase [K01689; EC 4.2.1.11]
  LX00_01895: polynucleotide phosphorylase/polyadenylase [K00962; EC 2.7.7.8]
  LX00_16355: ribonuclease R [K12573; EC 3.1.13.1]
  rho (LX00_02985): transcription termination factor Rho [K03628]
  dnaK (LX00_00210): molecular chaperone DnaK [K04043]
  groEL (LX00_14310): molecular chaperone GroEL [K04077; EC 5.6.1.7]
  LX00_11440: homocysteine methyltransferase [K03666]
  LX00_04995: polyphosphate kinase [K00937; EC 2.7.4.1]
  LX00_08970: polyphosphate kinase [K00937; EC 2.7.4.1]
  LX00_02880: poly(A) polymerase [K00970; EC 2.7.7.19]

Name of this pathway: RNA degradation - Acinetobacter baumannii AbH12O-A2
KEGG pathway abk03018
Class: Genetic Information Processing > Folding, sorting and degradation

The correct processing, quality control and turnover of cellular RNA molecules are critical to many aspects in the expression of genetic information. In eukaryotes, two major pathways of mRNA decay exist and both pathways are initiated by poly(A) shortening of the mRNA. In the 5' to 3' pathway, this is followed by decapping which then permits the 5' to 3' exonucleolytic degradation of transcripts. In the 3' to 5' pathway, the exosome, a large multisubunit complex, plays a key role. The exosome exists in archaeal cells, too. In bacteria, endoribonuclease E, a key enzyme involved in RNA decay and processing, organizes a protein complex called degradosome. RNase E or R interacts with the phosphate-dependent exoribonuclease polynucleotide phosphorylase, DEAD-box helicases, and additional factors in the RNA-degrading complex.
